Fructose and mannose metabolism in an organism or community that the file does not name
Subsystem of P3_G1 (Mvgnu/glyclact), a genome-scale metabolic model of an organism or community that the file does not name. It holds 3 reactions and 2 genes.
The model file names no subsystems; reactions are grouped by the subsystem or pathway that their identifiers have in BiGG, VMH, KEGG or MetaCyc, so a group may be only a fragment of its pathway.

- ATP + D-Galactose => ADP + D-Galactose 6-phosphate + H+ in the cytosol. A6PAG, no gene assigned.
- D-Fructose 1-phosphate <=> Dihydroxyacetone phosphate + D-Glyceraldehyde in the cytosol. D Fructose 1 phosphate D glyceraldehyde 3 phosphate lyase (EC 4.1.2.13), encoded by GNFGEFAM_04077. Rhea 30851, 30852; KEGG R02568; MetaNetX MNXR99460.
- NAD+ + D-Sorbitol => D-Fructose + H+ + NADH in the cytosol. D sorbitol dehydrogenase  D fructose producing (EC 1.1.1.14, 1.1.1.15), encoded by GNFGEFAM_01526. Rhea 33031, 33032; KEGG R00875; MetaNetX MNXR104283.